A KEGG organism pathway
Organism: Streptomyces sp. RPA4-5 (Prokaryotes > Bacteria > Actinomycetota > Streptomyces)
The steps and any description are KEGG's general ones. This genome's genes are matched to them by orthology.
Only part of this genome's gene assignments is listed here.

[Genes]
- ffs (HEP86_22200): (GenBank) signal recognition particle sRNA small type [K01983]
- secA (HEP86_16270): preprotein translocase subunit SecA [K03070; EC 7.4.2.8]
- secE (HEP86_18320): preprotein translocase subunit SecE [K03073]
- secF (HEP86_08405): preprotein translocase subunit SecF [K03074]
- secG (HEP86_10900): preprotein translocase subunit SecG [K03075]
- secY (HEP86_18145): preprotein translocase subunit SecY [K03076]
- secY (HEP86_19800): preprotein translocase subunit SecY [K03076]
- lepB (HEP86_28915): signal peptidase I [K03100; EC 3.4.21.89]
- lepB (HEP86_28920): signal peptidase I [K03100; EC 3.4.21.89]
- lepB (HEP86_28925): signal peptidase I [K03100; EC 3.4.21.89]
- lepB (HEP86_28930): signal peptidase I [K03100; EC 3.4.21.89]
- ffh (HEP86_28875): signal recognition particle subunit SRP54 [K03106; EC 3.6.5.4]
- ftsY (HEP86_28845): fused signal recognition particle receptor [K03110]
- tatA (HEP86_09140): sec-independent protein translocase protein TatA [K03116]
- tatA (HEP86_23025): sec-independent protein translocase protein TatA [K03116]
- tatC (HEP86_09135): sec-independent protein translocase protein TatC [K03118]
- yajC (HEP86_08415): preprotein translocase subunit YajC [K03210]

The pathway described above: Protein export - Streptomyces sp. RPA4-5
KEGG pathway srpa03060
Class: Genetic Information Processing > Folding, sorting and degradation
